Biosynthesis of various nucleotide sugars (AlexandruMihai18/Cellular-Signaling-Benchmark): Streptomycin biosynthesis
Organism: an organism or community that the file does not name
4 reactions.
The model file names no subsystems; reactions are grouped by the subsystem or pathway that their identifiers have in BiGG, VMH, KEGG or MetaCyc, so a group may be only a fragment of its pathway.

reaction | equation | compartment | EC | gene rule | PMID
rn:R02328 | Glucose-1-phosphate → dTDPglucose | biosynthesis of various nucleotide sugars | - | - | -
rn:R06513 | dTDPglucose → dTDP-4-oxo-6-deoxy-D-glucose | biosynthesis of various nucleotide sugars | - | - | -
rn:R06514 | dTDP-4-oxo-6-deoxy-D-glucose → dTDP-4-oxo-L-rhamnose | biosynthesis of various nucleotide sugars | - | - | -
rn:R02777 | dTDP-4-oxo-L-rhamnose → dTDP-rhamnose | biosynthesis of various nucleotide sugars | - | - | -